lane122s000522_shovill (franciscozorrilla/soil_auxo): Exchange and demand reactions
Organism: an organism or community that the file does not name
185 reactions.

Boundary reactions, cytosol, leaves the system: S-Adenosyl-4-methylthio-2-oxobutanoate; Heme O C49H56FeN4O5; Lipoate (protein bound); Molybdate; (2R,4S)-2-methyl-2,3,3,4-tetrahydroxytetrahydrofuran; Siroheme.

Boundary reactions, extracellular space, both ways: 1,4-alpha-D-glucan; 2',3'-Cyclic AMP; 2',3'-Cyclic CMP; 2',3'-Cyclic GMP; 2',3'-Cyclic UMP; 2,5-diketo-D-gluconate; 2 Hydroxymethyl phenol; 2 methylbutyraldehyde; 3 AMP; 3 CMP; 3-Methylbutanoic acid; 3 UMP; 4-Aminobutanoate; 4-Hydroxy-benzyl alcohol; 5-Dehydro-D-gluconate; L Arabinitol; Acetate; Acetoacetate; Acetaldehyde; N-Acetyl-D-glucosamine; R Acetoin; Beta-Alanine; Ala L asp L; Ala L glu L; D-Alanine; L-Alanine; N-Acetyl-D-glucosamine(anhydrous)N-Acetylmuramic acid; L-Arabinose; Arbutin; L-Arginine; L-Asparagine; L-Aspartate; Biotin; Butyrate (n-C4:0); Butanesulfonate; Benzoate; Calcium; Cellulose (n=6 repeating units); Cellobiose; Cys Gly; Citrate; Chloride; CO2; Co2+; Copper; Cu+; L-Cysteine; Cytidine; Deoxyadenosine; Decanoate (n-C10:0); Deoxycytidine; Dextrin; Deoxyribose; Deoxyuridine; Ethanolamine; Ethanesulfonate; Ethanol; Fe2+; Iron (Fe3+); Ferrypyoverdine P putida KT2440 specific; Folate; Formate; N-Formimidoyl-L-glutamate; D-Fructose; L-fuculose; Fumarate; Sn-Glycero-3-phosphocholine; Sn-Glycero-3-phosphoethanolamine; Glycerophosphoglycerol; D-Galacturonate; D-Glucosamine; D-Glucose; D Gluconate; D-Glucarate; D-Glucuronate; L-Glutamine; L-Glutamate; Gly asn L; Gly asp L; Glycine; Gly glu L; Gly pro L C7H12N2O3; Glycine betaine; Glycerol 3-phosphate; Glycerol; Glycolate; Guanosine; Oxidized glutathione; Reduced glutathione; Guanine; Hydrogen; Hydrogen peroxide; H2O; Hydrogen sulfide; H+; Hydroxylamine; Bicarbonate; Hexanesulfonate; L-Histidine; Hydroquinone; Hexanoate (n-C6:0); Hypoxanthine; L-Isoleucine; Myo-Inositol; Isethionic acid; Potassium; D-Lactate; L-Lactate; Lactose; L-Leucine; Lipoate; L-Lysine; Alpha Methyl D glucoside; L-Malate; Maltose; Maltohexaose; D-Mannose; Beta Methylglucoside; Methanol; Met L ala L C8H16N2O3S; D-Methionine; L-Methionine; L methionine R oxide; L Methionine S oxide; Magnesium; Manganese; D-Mannitol; Molybdate; Methanesulfonate; Nitrogen; Nicotinamide; Ammonium; Nitrite; Nitrate; Nitric oxide; O2; Octanoate (n-C8:0); L Ornithine; Oxalate; Phosphate; Pimelate; (R)-Pantothenate; Propionate (n-C3:0); L-Proline; L-Prolinylglycine; Pentanoate; Putrescine; Pyoverdine P putida specific; Pyruvate; Raffinose.

Boundary reactions, extracellular space, both ways: D-Ribose; Riboflavin C17H20N4O6; L-Rhamnose; Sulfur; Salmochelin-S4; Salicin; D-Serine; L-Serine; Sulfite; Sulfate; Spermidine; Succinate; Sucrose; Sulfoacetate; Taurine; Thiamin; L-Threonine; Thymidine; Trehalose; Thiosulfate; Undecaprenyl diphosphate; Undecaprenyl phosphate; Uracil; Urate; Uridine; L-Valine; Xanthine; D-Xylose; Zinc.